Pathway: Nucleotide metabolism - Desulfovibrio piger
KEGG pathway dpg01232
Organism: Desulfovibrio piger (Prokaryotes > Bacteria > Thermodesulfobacteriota > Desulfovibrio)
Derived from the reference map by orthology, which does not show that the pathway is active here.
Only part of this genome's gene assignments is listed here.
Class: Pathway map

[Pyrimidine ribonucleotide biosynthesis, UMP => UDP/UTP,CDP/CTP (module M00052, complete in this genome)]
Step 1: UMP <=> UDP. ATP + UMP <=> ADP + UDP (R00158, EC 2.7.4.22). Catalysed by uridylate kinase: DESPIGER_2227.
Step 2: UDP <=> UTP. ATP + UDP <=> ADP + UTP (R00156, EC 2.7.4.6). Catalysed by nucleoside-diphosphate kinase: DESPIGER_0707.
Step 3: UTP => CTP. ATP + UTP + Ammonia <=> ADP + Orthophosphate + CTP (R00571, EC 6.3.4.2). Catalysed by CTP synthase: DESPIGER_0289. Alternatively: ATP + UTP + L-Glutamine + H2O <=> ADP + Orthophosphate + CTP + L-Glutamate (R00573, EC 6.3.4.2). Catalysed by CTP synthase: DESPIGER_0289.
Step 4: CTP <=> CDP. ATP + CDP <=> ADP + CTP (R00570, EC 2.7.4.6). Catalysed by nucleoside-diphosphate kinase: DESPIGER_0707.

[Adenine ribonucleotide biosynthesis, IMP => ADP,ATP (module M00049, complete in this genome)]
Step 1: IMP => N6-(1,2-Dicarboxyethyl)-AMP. Reaction R01135.
Step 2: N6-(1,2-Dicarboxyethyl)-AMP => AMP. Reaction R01083.
Step 3: AMP <=> ADP. ATP + AMP <=> 2 ADP (R00127, EC 2.7.4.3). Catalysed by adenylate kinase: DESPIGER_1256.
Step 4: ADP <=> ATP. ATP + NDP <=> ADP + Nucleoside triphosphate (R00331, EC 2.7.4.6). Catalysed by nucleoside-diphosphate kinase: DESPIGER_0707.

[Deoxyribonucleotide biosynthesis, ADP/GDP/CDP/UDP => dATP/dGTP/dCTP/dUTP (module M00053, partly present)]
Step 1: ADP => dADP. dADP + Thioredoxin disulfide + H2O <=> Thioredoxin + ADP (R02017, EC 1.17.4.1). Catalysed by ribonucleoside-diphosphate reductase alpha chain: DESPIGER_2334.
Step 2: dADP <=> dATP. ATP + dADP <=> ADP + dATP (R01137, EC 2.7.4.6). Catalysed by nucleoside-diphosphate kinase: DESPIGER_0707.
Step 3: New starting compound: GDP => dGDP. dGDP + Thioredoxin disulfide + H2O <=> GDP + Thioredoxin (R02019, EC 1.17.4.1). Catalysed by ribonucleoside-diphosphate reductase alpha chain: DESPIGER_2334.
Step 4: dGDP <=> dGTP. ATP + dGDP <=> ADP + dGTP (R01857, EC 2.7.4.6). Catalysed by nucleoside-diphosphate kinase: DESPIGER_0707.
Step 5: New starting compound: CDP => dCDP. dCDP + Thioredoxin disulfide + H2O <=> Thioredoxin + CDP (R02024, EC 1.17.4.1). Catalysed by ribonucleoside-diphosphate reductase alpha chain: DESPIGER_2334.
Step 6: dCDP <=> dCTP. ATP + dCDP <=> ADP + dCTP (R02326, EC 2.7.4.6). Catalysed by nucleoside-diphosphate kinase: DESPIGER_0707.
Step 7: New starting compound: UDP <=> dUDP. dUDP + Thioredoxin disulfide + H2O <=> Thioredoxin + UDP (R02018, EC 1.17.4.1). Catalysed by ribonucleoside-diphosphate reductase alpha chain: DESPIGER_2334.
Step 8: dUDP <=> dUTP. ATP + dUDP <=> ADP + dUTP (R02331, EC 2.7.4.6). Catalysed by nucleoside-diphosphate kinase: DESPIGER_0707.

[Pyrimidine deoxyribonucleotide biosynthesis, UDP => dTTP (module M00938, partly present)]
Step 1: UDP <=> dUDP. Reaction R02018 (DESPIGER_2334), as in step 7 of module M00053.
Step 2: dUDP <=> dUTP. Reaction R02331 (DESPIGER_0707), as in step 8 of module M00053.
Step 3: dUTP => dUMP. dUTP + H2O <=> dUMP + Diphosphate (R02100, EC 3.6.1.23). Catalysed by dUTP diphosphatase: DESPIGER_2357.
Step 4: dUMP => dTMP. 5,10-Methylenetetrahydrofolate + dUMP + NADPH + H+ <=> Tetrahydrofolate + dTMP + NADP+ (R06613, EC 2.1.1.148). Catalysed by thymidylate synthase (FAD): DESPIGER_1351.
Step 5: dTMP => dTDP. ATP + dTMP <=> ADP + dTDP (R02094, EC 2.7.4.9). Catalysed by dTMP kinase: DESPIGER_1835.
Step 6: dTDP <=> dTTP. ATP + dTDP <=> ADP + dTTP (R02093, EC 2.7.4.6). Catalysed by nucleoside-diphosphate kinase: DESPIGER_0707.

[Guanine ribonucleotide degradation, GMP => Urate (module M00959, partly present)]
Step 1: GMP => Guanosine. GMP + H2O <=> Guanosine + Orthophosphate (R01227, EC 3.1.3.5). Catalysed by 5'/3'-nucleotidase: DESPIGER_1837; 5'-nucleotidase / UDP-sugar diphosphatase: DESPIGER_0421.
Step 2: Guanosine <=> Guanine. Guanosine + Orthophosphate <=> Guanine + alpha-D-Ribose 1-phosphate (R02147, EC 2.4.2.1). Catalysed by purine-nucleoside phosphorylase: DESPIGER_2180.
Step 3: Guanine => Xanthine. Reaction R01676.
Step 4: Xanthine => Urate. Reaction R02103 or R02107.

[Further reactions]
- IMP => Inosine. IMP + H2O <=> Inosine + Orthophosphate (R01126, EC 3.1.3.5). Catalysed by 5'/3'-nucleotidase: DESPIGER_1837; 5'-nucleotidase / UDP-sugar diphosphatase: DESPIGER_0421.
- AMP => Adenosine. AMP + H2O <=> Adenosine + Orthophosphate (R00183, EC 3.1.3.5). Catalysed by 5'/3'-nucleotidase: DESPIGER_1837; 5'-nucleotidase / UDP-sugar diphosphatase: DESPIGER_0421.
- Inosine <=> Hypoxanthine. Inosine + Orthophosphate <=> Hypoxanthine + alpha-D-Ribose 1-phosphate (R01863, EC 2.4.2.1). Catalysed by purine-nucleoside phosphorylase: DESPIGER_2180.
- GDP <=> GTP. ATP + GDP <=> ADP + GTP (R00330, EC 2.7.4.6). Catalysed by nucleoside-diphosphate kinase: DESPIGER_0707.
- dGTP => Deoxyguanosine. dGTP + H2O <=> Deoxyguanosine + Triphosphate (R01856, EC 3.1.5.1). Catalysed by dGTPase: DESPIGER_0013.
- dGMP => Deoxyguanosine. dGMP + H2O <=> Deoxyguanosine + Orthophosphate (R01968, EC 3.1.3.5). Catalysed by 5'/3'-nucleotidase: DESPIGER_1837; 5'-nucleotidase / UDP-sugar diphosphatase: DESPIGER_0421.
- Deoxyguanosine <=> Guanine. Deoxyguanosine + Orthophosphate <=> Guanine + 2-Deoxy-D-ribose 1-phosphate (R01969, EC 2.4.2.1). Catalysed by purine-nucleoside phosphorylase: DESPIGER_2180.
- Uracil => UMP. UMP + Diphosphate <=> Uracil + 5-Phospho-alpha-D-ribose 1-diphosphate (R00966, EC 2.4.2.9). Catalysed by uracil phosphoribosyltransferase: DESPIGER_0848; pyrimidine operon attenuation protein / uracil phosphoribosyltransferase: DESPIGER_0335.
- UMP => Uridine. UMP + H2O <=> Uridine + Orthophosphate (R00963, EC 3.1.3.5). Catalysed by 5'/3'-nucleotidase: DESPIGER_1837; 5'-nucleotidase / UDP-sugar diphosphatase: DESPIGER_0421.
- CMP => Cytidine. CMP + H2O <=> Cytidine + Orthophosphate (R00511, EC 3.1.3.5). Catalysed by 5'/3'-nucleotidase: DESPIGER_1837; 5'-nucleotidase / UDP-sugar diphosphatase: DESPIGER_0421.
- CMP <=> CDP. ATP + CMP <=> ADP + CDP (R00512, EC 2.7.4.25). Catalysed by CMP/dCMP kinase: DESPIGER_1441.
- dCMP => dUMP. dCMP + H2O <=> dUMP + Ammonia (R01663, EC 3.5.4.12). Catalysed by dCMP deaminase: DESPIGER_1074.
- dUMP => dUDP. ATP + dUMP <=> ADP + dUDP (R02098, EC 2.7.4.9). Catalysed by dTMP kinase: DESPIGER_1835.
- dUMP => Deoxyuridine. dUMP + H2O <=> Deoxyuridine + Orthophosphate (R02102, EC 3.1.3.5). Catalysed by 5'/3'-nucleotidase: DESPIGER_1837; 5'-nucleotidase / UDP-sugar diphosphatase: DESPIGER_0421.
- dCMP => Deoxycytidine. dCMP + H2O <=> Deoxycytidine + Orthophosphate (R01664, EC 3.1.3.5). Catalysed by 5'/3'-nucleotidase: DESPIGER_1837; 5'-nucleotidase / UDP-sugar diphosphatase: DESPIGER_0421.
- dCMP <=> dCDP. ATP + dCMP <=> ADP + dCDP (R01665, EC 2.7.4.25). Catalysed by CMP/dCMP kinase: DESPIGER_1441.
- dTMP => Thymidine. dTMP + H2O <=> Thymidine + Orthophosphate (R01569, EC 3.1.3.5). Catalysed by 5'/3'-nucleotidase: DESPIGER_1837; 5'-nucleotidase / UDP-sugar diphosphatase: DESPIGER_0421.
- dTTP => dTMP. dTTP + H2O <=> dTMP + Diphosphate (R11323, EC 3.6.1.9, 3.6.1.-). Catalysed by nucleoside triphosphate diphosphatase: DESPIGER_1200; nucleoside triphosphate pyrophosphatase: DESPIGER_1296.
- Adenosine <=> AMP. ATP + Adenosine <=> ADP + AMP (R00185, EC 2.7.1.20). Catalysed by adenosine kinase: DESPIGER_1658.
- Adenosine <=> Adenine. Adenosine + Orthophosphate <=> Adenine + alpha-D-Ribose 1-phosphate (R01561, EC 2.4.2.1). Catalysed by purine-nucleoside phosphorylase: DESPIGER_2180.
- Xanthosine 5'-phosphate => Xanthosine. Xanthosine 5'-phosphate + H2O <=> Xanthosine + Orthophosphate (R02719, EC 3.1.3.5). Catalysed by 5'/3'-nucleotidase: DESPIGER_1837; 5'-nucleotidase / UDP-sugar diphosphatase: DESPIGER_0421.
- Xanthosine <=> Xanthine. Xanthosine + Orthophosphate <=> Xanthine + alpha-D-Ribose 1-phosphate (R02297, EC 2.4.2.1). Catalysed by purine-nucleoside phosphorylase: DESPIGER_2180.
- ATP => AMP. ATP + H2O <=> AMP + Diphosphate (R00087, EC 3.6.1.9). Catalysed by nucleoside triphosphate diphosphatase: DESPIGER_1200.
- ATP => dATP. ATP + Formate <=> dATP + CO2 + H2O (R11634, EC 1.1.98.6). Catalysed by ribonucleoside-triphosphate reductase (formate): DESPIGER_1040.
- GTP => GMP. GTP + H2O <=> GMP + Diphosphate (R00426, EC 3.6.1.9). Catalysed by nucleoside triphosphate diphosphatase: DESPIGER_1200.
- GTP => dGTP. GTP + Formate <=> dGTP + CO2 + H2O (R11633, EC 1.1.98.6). Catalysed by ribonucleoside-triphosphate reductase (formate): DESPIGER_1040.
- UTP => UMP. UTP + H2O <=> UMP + Diphosphate (R00662, EC 3.6.1.9, 3.6.1.-). Catalysed by nucleoside triphosphate diphosphatase: DESPIGER_1200; nucleoside triphosphate pyrophosphatase: DESPIGER_1296.
- UTP => dUTP. UTP + Formate <=> dUTP + CO2 + H2O (R11635, EC 1.1.98.6). Catalysed by ribonucleoside-triphosphate reductase (formate): DESPIGER_1040.
- CTP => CMP. CTP + H2O <=> CMP + Diphosphate (R00515, EC 3.6.1.9, 3.6.1.-). Catalysed by nucleoside triphosphate diphosphatase: DESPIGER_1200; nucleoside triphosphate pyrophosphatase: DESPIGER_1296.
- CTP => dCTP. CTP + Formate <=> dCTP + CO2 + H2O (R11636, EC 1.1.98.6). Catalysed by ribonucleoside-triphosphate reductase (formate): DESPIGER_1040.
- dIDP <=> dITP. ATP + dIDP <=> ADP + dITP (R03530, EC 2.7.4.6). Catalysed by nucleoside-diphosphate kinase: DESPIGER_0707.
- 2'-Deoxyinosine 5'-phosphate => Deoxyinosine. 2'-Deoxyinosine 5'-phosphate + H2O <=> Deoxyinosine + Orthophosphate (R12958, EC 3.1.3.5). Catalysed by 5'/3'-nucleotidase: DESPIGER_1837; 5'-nucleotidase / UDP-sugar diphosphatase: DESPIGER_0421.
- Deoxyinosine <=> Hypoxanthine. Deoxyinosine + Orthophosphate <=> Hypoxanthine + 2-Deoxy-D-ribose 1-phosphate (R02748, EC 2.4.2.1). Catalysed by purine-nucleoside phosphorylase: DESPIGER_2180.
- IDP <=> ITP. ATP + IDP <=> ADP + ITP (R00722, EC 2.7.4.6). Catalysed by nucleoside-diphosphate kinase: DESPIGER_0707.
- dAMP <=> dADP. ATP + dAMP <=> ADP + dADP (R01547, EC 2.7.4.3). Catalysed by adenylate kinase: DESPIGER_1256.
- dAMP => Deoxyadenosine. dAMP + H2O <=> Deoxyadenosine + Orthophosphate (R02088, EC 3.1.3.5). Catalysed by 5'/3'-nucleotidase: DESPIGER_1837; 5'-nucleotidase / UDP-sugar diphosphatase: DESPIGER_0421.
- Deoxyadenosine <=> Adenine. Deoxyadenosine + Orthophosphate <=> Adenine + 2-Deoxy-D-ribose 1-phosphate (R02557, EC 2.4.2.1). Catalysed by purine-nucleoside phosphorylase: DESPIGER_2180.

[Modules complete in this genome]
- Adenine ribonucleotide biosynthesis, IMP => ADP,ATP (M00049)
- Pyrimidine ribonucleotide biosynthesis, UMP => UDP/UTP,CDP/CTP (M00052)
